DNA replication - Staphylococcus aureus subsp. aureus ST228/10497 (MRSA)
KEGG pathway sauj03030
Organism: Staphylococcus aureus subsp. aureus ST228/10497 (MRSA) (Prokaryotes > Bacteria > Bacilli > Staphylococcus)
Derived from the reference map by orthology, which does not show that the pathway is active here.
Class: Genetic Information Processing > Replication and repair

Genes
* SAI2T2_1014360: DNA polymerase III, alpha chain PolC-type [K02342; EC 2.7.7.7]
* SAI2T2_1012440: DNA polymerase III, alpha subunit [K02337; EC 2.7.7.7]
* polC (SAI2T2_1009090): DNA polymerase III polC-type [K03763; EC 2.7.7.7]
* dnaX (SAI2T2_1003520): DNA polymerase III gamma and tau subunits [K02343; EC 2.7.7.7]
* SAI2T2_1003600: Putative Probable DNA polymerase III delta prime subunit [K02341; EC 2.7.7.7]
* SAI2T2_1011550: Putative uncharacterized protein [K02340; EC 2.7.7.7]
* dnaN (SAI2T2_1000020): DNA polymerase III subunit beta [K02338; EC 2.7.7.7]
* dnaC (SAI2T2_1000130): Replicative DNA helicase [K02314; EC 5.6.2.3]
* dnaG (SAI2T2_1011360): DNA primase [K02316; EC 2.7.7.101]
* ssb (SAI2T2_1002810): Single-stranded DNA-binding protein [K03111]
* rnhB (SAI2T2_1008890): Ribonuclease HII [K03470; EC 3.1.26.4]
* SAI2T2_1008130: Putative Ribonuclease HIII [K03471; EC 3.1.26.4]
* polA (SAI2T2_1012320): DNA polymerase [K02335; EC 2.7.7.7]
* ligA (SAI2T2_1014450): DNA ligase [K01972; EC 6.5.1.2]
